One subsystem of Lactobacillus vini DSM 20605 (Tjmoutinho/Lactobacillus), a genome-scale metabolic model of Liquorilactobacillus vini DSM 20605: 9 reactions and 11 genes.
The model file names no subsystems; reactions are grouped by the subsystem or pathway that their identifiers have in BiGG, VMH, KEGG or MetaCyc, so a group may be only a fragment of its pathway.

1. ATP:6-deoxy-L-galactose 1-phosphotransferase, EC 2.7.1.52
   ATP + L-Fucose <=> ADP + H+ + L-Fucose 1-phosphate  (cytosol)
   Genes: 1133569_._4_._peg_._2129

2. ATP:D-fructose 1-phosphotransferase, EC 2.7.1.3
   ATP + D-Fructose <=> ADP + H+ + D-fructose-1-phosphate  (cytosol)
   Genes: 1133569_._4_._peg_._1467

3. ATP:D-fructose-1-phosphate 6-phosphotransferase, EC 2.7.1.56
   ATP + D-fructose-1-phosphate <=> ADP + H+ + D-fructose-1,6-bisphosphate  (cytosol)
   Genes: 1133569_._4_._peg_._2129 or 1133569_._4_._peg_._705

4. D-Fructose 1-phosphate D-glyceraldehyde-3-phosphate-lyase, EC 4.1.2.13
   D-fructose-1-phosphate <=> Glycerone-phosphate + D-Glyceraldehyde  (cytosol)
   Genes: 1133569_._4_._peg_._12

5. L-Rhamnulose-1-phosphate lactaldehyde-lyase, EC 4.1.2.19
   L-Rhamnulose 1-phosphate <=> Glycerone-phosphate + L-Lactaldehyde  (cytosol)
   Genes: (1133569_._4_._peg_._1802 or 1133569_._4_._peg_._1803) or 1133569_._4_._peg_._973

6. ATP:D-glyceraldehyde 3-phosphotransferase, EC 2.7.1.28
   ATP + D-Glyceraldehyde <=> ADP + H+ + Glyceraldehyde3-phosphate  (cytosol)
   Genes: 1133569_._4_._peg_._605

7. L-Rhamnose ketol-isomerase, EC 5.3.1.14
   L-Rhamnose <=> L-Rhamnulose  (cytosol)
   Genes: 1133569_._4_._peg_._1804 or 1133569_._4_._peg_._1804

8. ATP:L-rhamnulose 1-phosphotransferase, EC 2.7.1.5
   ATP + L-Rhamnulose <=> ADP + H+ + L-Rhamnulose 1-phosphate  (cytosol)
   Genes: 1133569_._4_._peg_._1805

9. D-Mannose 6-phosphate 1,6-phosphomutase, EC 5.4.2.8
   D-mannose-6-phosphate <=> D-Mannose1-phosphate  (cytosol)
   Genes: 1133569_._4_._peg_._2157

Subsystem: Fructose and mannose metabolism